Diacylglycerol kinase iota (gene DGKI, UniProt O75912, HMDBP00240, locus 7q32.3-q33); also called DAG kinase iota, DGK-iota, Diglyceride kinase iota (part 12 of 13)

Organism: Homo sapiens

Associated metabolites:
PA(8:0/a-15:0); PA(8:0/a-17:0); PA(8:0/a-21:0); PA(8:0/a-25:0); PA(8:0/i-12:0); PA(8:0/i-13:0); PA(8:0/i-14:0); PA(8:0/i-15:0); PA(8:0/i-16:0); PA(8:0/i-17:0); PA(8:0/i-18:0); PA(8:0/i-19:0); PA(8:0/i-20:0); PA(8:0/i-21:0); PA(8:0/i-22:0); PA(8:0/i-24:0); PA(8:0/LTE4); PA(8:0/PGD1); PA(8:0/PGD2); PA(8:0/PGE1); PA(8:0/PGE2); PA(8:0/PGF1alpha); PA(8:0/PGF2alpha); PA(8:0/PGJ2); PA(8:0/TXB2); PA(a-13:0/18:1(12Z)-2OH(9,10)); PA(a-13:0/18:1(12Z)-O(9S,10R)); PA(a-13:0/18:1(9Z)-O(12,13)); PA(a-13:0/18:2(10E,12Z)+=O(9)); PA(a-13:0/18:2(9Z,11E)+=O(13)); PA(a-13:0/18:2(9Z,11Z)); PA(a-13:0/18:3(10,12,15)-OH(9)); PA(a-13:0/18:3(9,11,15)-OH(13)); PA(a-13:0/20:3(5Z,11Z,14Z)-O(8,9)); PA(a-13:0/20:3(5Z,8Z,11Z)-O(14R,15S)); PA(a-13:0/20:3(5Z,8Z,14Z)-O(11S,12R)); PA(a-13:0/20:3(6,8,11)-OH(5)); PA(a-13:0/20:3(8Z,11Z,14Z)-2OH(5,6)); PA(a-13:0/20:3(8Z,11Z,14Z)-O(5,6)); PA(a-13:0/20:4(5E,8Z,12Z,14Z)-OH(11R)); PA(a-13:0/20:4(5Z,7E,11Z,14Z)-OH(9)); PA(a-13:0/20:4(5Z,8Z,10E,14Z)-OH(12S)); PA(a-13:0/20:4(5Z,8Z,11Z,13E)+=O(15)); PA(a-13:0/20:4(5Z,8Z,11Z,13E)-OH(15S)); PA(a-13:0/20:4(5Z,8Z,11Z,14Z)-OH(16R)); PA(a-13:0/20:4(5Z,8Z,11Z,14Z)-OH(17)); PA(a-13:0/20:4(5Z,8Z,11Z,14Z)-OH(18R)); PA(a-13:0/20:4(5Z,8Z,11Z,14Z)-OH(19S)); PA(a-13:0/20:4(5Z,8Z,11Z,14Z)-OH(20)); PA(a-13:0/20:4(6E,8Z,11Z,13E)-2OH(5S,15S)); PA(a-13:0/20:4(6E,8Z,11Z,14Z)+=O(5)); PA(a-13:0/20:4(6E,8Z,11Z,14Z)-OH(5S)); PA(a-13:0/20:4(6Z,8E,10E,14Z)-2OH(5S,12R)); PA(a-13:0/20:4(7E,9E,11Z,13E)-3OH(5S,6R,15S)); PA(a-13:0/20:4(8Z,11Z,14Z,17Z)-2OH(5S,6R)); PA(a-13:0/20:5(5Z,8Z,10E,14Z,17Z)-OH(12)); PA(a-13:0/20:5(5Z,8Z,11Z,14Z,16E)-OH(18)); PA(a-13:0/20:5(5Z,8Z,11Z,14Z,16E)-OH(18R)); PA(a-13:0/20:5(6E,8Z,11Z,14Z,17Z)-OH(5)); PA(a-13:0/20:5(7Z,9Z,11E,13E,17Z)-3OH(5,6,15)); PA(a-13:0/22:5(4Z,7Z,10Z,13Z,19Z)-O(16,17)); PA(a-13:0/22:6(4Z,7Z,10Z,12E,16Z,19Z)-OH(14)); PA(a-13:0/22:6(4Z,7Z,10Z,13E,15E,19Z)-OH(17)); PA(a-13:0/22:6(4Z,7Z,11E,13Z,15E,19Z)-2OH(10S,17)); PA(a-13:0/22:6(4Z,8Z,10Z,13Z,16Z,19Z)-OH(7)); PA(a-13:0/22:6(5Z,7Z,10Z,13Z,16Z,19Z)-OH(4)); PA(a-13:0/22:6(5Z,8E,10Z,13Z,15E,19Z)-2OH(7S, 17S)); PA(a-13:0/5-iso PGF2VI); PA(a-13:0/6 keto-PGF1alpha); PA(a-13:0/a-13:0); PA(a-13:0/a-15:0); PA(a-13:0/a-17:0); PA(a-13:0/a-21:0); PA(a-13:0/a-25:0); PA(a-13:0/i-12:0); PA(a-13:0/i-13:0); PA(a-13:0/i-14:0); PA(a-13:0/i-15:0); PA(a-13:0/i-16:0); PA(a-13:0/i-17:0); PA(a-13:0/i-18:0); PA(a-13:0/i-19:0); PA(a-13:0/i-20:0); PA(a-13:0/i-21:0); PA(a-13:0/i-22:0); PA(a-13:0/i-24:0); PA(a-13:0/LTE4); PA(a-13:0/PGD1); PA(a-13:0/PGD2); PA(a-13:0/PGE1); PA(a-13:0/PGE2); PA(a-13:0/PGF1alpha); PA(a-13:0/PGF2alpha); PA(a-13:0/PGJ2); PA(a-13:0/TXB2); PA(a-15:0/18:1(12Z)-2OH(9,10)); PA(a-15:0/18:1(12Z)-O(9S,10R)); PA(a-15:0/18:1(9Z)-O(12,13)); PA(a-15:0/18:2(10E,12Z)+=O(9)); PA(a-15:0/18:2(9Z,11E)+=O(13)); PA(a-15:0/18:3(10,12,15)-OH(9)); PA(a-15:0/18:3(9,11,15)-OH(13)); PA(a-15:0/20:3(5Z,11Z,14Z)-O(8,9)); PA(a-15:0/20:3(5Z,8Z,11Z)-O(14R,15S)); PA(a-15:0/20:3(5Z,8Z,14Z)-O(11S,12R)); PA(a-15:0/20:3(6,8,11)-OH(5)); PA(a-15:0/20:3(8Z,11Z,14Z)-2OH(5,6)); PA(a-15:0/20:3(8Z,11Z,14Z)-O(5,6)); PA(a-15:0/20:4(5E,8Z,12Z,14Z)-OH(11R)); PA(a-15:0/20:4(5Z,7E,11Z,14Z)-OH(9)); PA(a-15:0/20:4(5Z,8Z,10E,14Z)-OH(12S)); PA(a-15:0/20:4(5Z,8Z,11Z,13E)+=O(15)); PA(a-15:0/20:4(5Z,8Z,11Z,13E)-OH(15S)); PA(a-15:0/20:4(5Z,8Z,11Z,14Z)-OH(16R)); PA(a-15:0/20:4(5Z,8Z,11Z,14Z)-OH(17)); PA(a-15:0/20:4(5Z,8Z,11Z,14Z)-OH(18R)); PA(a-15:0/20:4(5Z,8Z,11Z,14Z)-OH(19S)); PA(a-15:0/20:4(5Z,8Z,11Z,14Z)-OH(20)); PA(a-15:0/20:4(6E,8Z,11Z,13E)-2OH(5S,15S)); PA(a-15:0/20:4(6E,8Z,11Z,14Z)+=O(5)); PA(a-15:0/20:4(6E,8Z,11Z,14Z)-OH(5S)); PA(a-15:0/20:4(6Z,8E,10E,14Z)-2OH(5S,12R)); PA(a-15:0/20:4(7E,9E,11Z,13E)-3OH(5S,6R,15S)); PA(a-15:0/20:4(8Z,11Z,14Z,17Z)-2OH(5S,6R)); PA(a-15:0/20:5(5Z,8Z,10E,14Z,17Z)-OH(12)); PA(a-15:0/20:5(5Z,8Z,11Z,14Z,16E)-OH(18)); PA(a-15:0/20:5(5Z,8Z,11Z,14Z,16E)-OH(18R)); PA(a-15:0/20:5(6E,8Z,11Z,14Z,17Z)-OH(5)); PA(a-15:0/20:5(7Z,9Z,11E,13E,17Z)-3OH(5,6,15)); PA(a-15:0/22:5(4Z,7Z,10Z,13Z,19Z)-O(16,17)); PA(a-15:0/22:6(4Z,7Z,10Z,12E,16Z,19Z)-OH(14)); PA(a-15:0/22:6(4Z,7Z,10Z,13E,15E,19Z)-OH(17)); PA(a-15:0/22:6(4Z,7Z,11E,13Z,15E,19Z)-2OH(10S,17)); PA(a-15:0/22:6(4Z,8Z,10Z,13Z,16Z,19Z)-OH(7)); PA(a-15:0/22:6(5Z,7Z,10Z,13Z,16Z,19Z)-OH(4)); PA(a-15:0/22:6(5Z,8E,10Z,13Z,15E,19Z)-2OH(7S, 17S)); PA(a-15:0/5-iso PGF2VI); PA(a-15:0/6 keto-PGF1alpha); PA(a-15:0/LTE4); PA(a-15:0/PGD1); PA(a-15:0/PGD2); PA(a-15:0/PGE1); PA(a-15:0/PGE2); PA(a-15:0/PGF1alpha); PA(a-15:0/PGF2alpha); PA(a-15:0/PGJ2); PA(a-15:0/TXB2); PA(a-17:0/18:1(12Z)-2OH(9,10)); PA(a-17:0/18:1(12Z)-O(9S,10R)); PA(a-17:0/18:1(9Z)-O(12,13)); PA(a-17:0/18:2(10E,12Z)+=O(9)); PA(a-17:0/18:2(9Z,11E)+=O(13)); PA(a-17:0/18:3(10,12,15)-OH(9)); PA(a-17:0/18:3(9,11,15)-OH(13)); PA(a-17:0/20:3(5Z,11Z,14Z)-O(8,9)); PA(a-17:0/20:3(5Z,8Z,11Z)-O(14R,15S)); PA(a-17:0/20:3(5Z,8Z,14Z)-O(11S,12R)); PA(a-17:0/20:3(6,8,11)-OH(5)); PA(a-17:0/20:3(8Z,11Z,14Z)-2OH(5,6)); PA(a-17:0/20:3(8Z,11Z,14Z)-O(5,6)); PA(a-17:0/20:4(5E,8Z,12Z,14Z)-OH(11R)); PA(a-17:0/20:4(5Z,7E,11Z,14Z)-OH(9)); PA(a-17:0/20:4(5Z,8Z,10E,14Z)-OH(12S)); PA(a-17:0/20:4(5Z,8Z,11Z,13E)+=O(15)); PA(a-17:0/20:4(5Z,8Z,11Z,13E)-OH(15S)); PA(a-17:0/20:4(5Z,8Z,11Z,14Z)-OH(16R)); PA(a-17:0/20:4(5Z,8Z,11Z,14Z)-OH(17)); PA(a-17:0/20:4(5Z,8Z,11Z,14Z)-OH(18R)); PA(a-17:0/20:4(5Z,8Z,11Z,14Z)-OH(19S)); PA(a-17:0/20:4(5Z,8Z,11Z,14Z)-OH(20)); PA(a-17:0/20:4(6E,8Z,11Z,13E)-2OH(5S,15S)); PA(a-17:0/20:4(6E,8Z,11Z,14Z)+=O(5)); PA(a-17:0/20:4(6E,8Z,11Z,14Z)-OH(5S)); PA(a-17:0/20:4(6Z,8E,10E,14Z)-2OH(5S,12R)); PA(a-17:0/20:4(7E,9E,11Z,13E)-3OH(5S,6R,15S)); PA(a-17:0/20:4(8Z,11Z,14Z,17Z)-2OH(5S,6R)); PA(a-17:0/20:5(5Z,8Z,10E,14Z,17Z)-OH(12)); PA(a-17:0/20:5(5Z,8Z,11Z,14Z,16E)-OH(18)); PA(a-17:0/20:5(5Z,8Z,11Z,14Z,16E)-OH(18R)); PA(a-17:0/20:5(6E,8Z,11Z,14Z,17Z)-OH(5)); PA(a-17:0/20:5(7Z,9Z,11E,13E,17Z)-3OH(5,6,15)); PA(a-17:0/22:5(4Z,7Z,10Z,13Z,19Z)-O(16,17)); PA(a-17:0/22:6(4Z,7Z,10Z,12E,16Z,19Z)-OH(14)); PA(a-17:0/22:6(4Z,7Z,10Z,13E,15E,19Z)-OH(17)); PA(a-17:0/22:6(4Z,7Z,11E,13Z,15E,19Z)-2OH(10S,17)); PA(a-17:0/22:6(4Z,8Z,10Z,13Z,16Z,19Z)-OH(7)); PA(a-17:0/22:6(5Z,7Z,10Z,13Z,16Z,19Z)-OH(4)); PA(a-17:0/22:6(5Z,8E,10Z,13Z,15E,19Z)-2OH(7S, 17S)); PA(a-17:0/5-iso PGF2VI); PA(a-17:0/6 keto-PGF1alpha); PA(a-17:0/LTE4); PA(a-17:0/PGD1); PA(a-17:0/PGD2); PA(a-17:0/PGE1); PA(a-17:0/PGE2); PA(a-17:0/PGF1alpha); PA(a-17:0/PGF2alpha); PA(a-17:0/PGJ2); PA(a-17:0/TXB2); PA(a-21:0/10:0); PA(a-21:0/12:0); PA(a-21:0/13:0); PA(a-21:0/14:0); PA(a-21:0/15:0); PA(a-21:0/16:0); PA(a-21:0/17:0); PA(a-21:0/18:0); PA(a-21:0/18:1(12Z)-2OH(9,10)); PA(a-21:0/18:1(12Z)-O(9S,10R)); PA(a-21:0/18:1(9Z)-O(12,13)); PA(a-21:0/18:2(10E,12Z)+=O(9)); PA(a-21:0/18:2(9Z,11E)+=O(13)); PA(a-21:0/18:3(10,12,15)-OH(9)); PA(a-21:0/18:3(9,11,15)-OH(13)); PA(a-21:0/19:0); PA(a-21:0/20:0); PA(a-21:0/20:3(5Z,11Z,14Z)-O(8,9)); PA(a-21:0/20:3(5Z,8Z,11Z)-O(14R,15S)); PA(a-21:0/20:3(5Z,8Z,14Z)-O(11S,12R)); PA(a-21:0/20:3(6,8,11)-OH(5)); PA(a-21:0/20:3(8Z,11Z,14Z)-2OH(5,6)); PA(a-21:0/20:3(8Z,11Z,14Z)-O(5,6)); PA(a-21:0/20:4(5E,8Z,12Z,14Z)-OH(11R)); PA(a-21:0/20:4(5Z,7E,11Z,14Z)-OH(9)); PA(a-21:0/20:4(5Z,8Z,10E,14Z)-OH(12S)); PA(a-21:0/20:4(5Z,8Z,11Z,13E)+=O(15)); PA(a-21:0/20:4(5Z,8Z,11Z,13E)-OH(15S)); PA(a-21:0/20:4(5Z,8Z,11Z,14Z)-OH(16R)); PA(a-21:0/20:4(5Z,8Z,11Z,14Z)-OH(17)); PA(a-21:0/20:4(5Z,8Z,11Z,14Z)-OH(18R)); PA(a-21:0/20:4(5Z,8Z,11Z,14Z)-OH(19S)); PA(a-21:0/20:4(5Z,8Z,11Z,14Z)-OH(20)); PA(a-21:0/20:4(6E,8Z,11Z,13E)-2OH(5S,15S)); PA(a-21:0/20:4(6E,8Z,11Z,14Z)+=O(5)); PA(a-21:0/20:4(6E,8Z,11Z,14Z)-OH(5S)); PA(a-21:0/20:4(6Z,8E,10E,14Z)-2OH(5S,12R)); PA(a-21:0/20:4(7E,9E,11Z,13E)-3OH(5S,6R,15S)); PA(a-21:0/20:4(8Z,11Z,14Z,17Z)-2OH(5S,6R)); PA(a-21:0/20:5(5Z,8Z,10E,14Z,17Z)-OH(12)); PA(a-21:0/20:5(5Z,8Z,11Z,14Z,16E)-OH(18)); PA(a-21:0/20:5(5Z,8Z,11Z,14Z,16E)-OH(18R)); PA(a-21:0/20:5(6E,8Z,11Z,14Z,17Z)-OH(5)); PA(a-21:0/20:5(7Z,9Z,11E,13E,17Z)-3OH(5,6,15)); PA(a-21:0/21:0); PA(a-21:0/22:0); PA(a-21:0/22:5(4Z,7Z,10Z,13Z,19Z)-O(16,17)); PA(a-21:0/22:6(4Z,7Z,10Z,12E,16Z,19Z)-OH(14)); PA(a-21:0/22:6(4Z,7Z,10Z,13E,15E,19Z)-OH(17)); PA(a-21:0/22:6(4Z,7Z,11E,13Z,15E,19Z)-2OH(10S,17)); PA(a-21:0/22:6(4Z,8Z,10Z,13Z,16Z,19Z)-OH(7)); PA(a-21:0/22:6(5Z,7Z,10Z,13Z,16Z,19Z)-OH(4)); PA(a-21:0/22:6(5Z,8E,10Z,13Z,15E,19Z)-2OH(7S, 17S)); PA(a-21:0/5-iso PGF2VI); PA(a-21:0/6 keto-PGF1alpha); PA(a-21:0/8:0); PA(a-21:0/a-13:0); PA(a-21:0/a-15:0); PA(a-21:0/a-17:0); PA(a-21:0/a-21:0); PA(a-21:0/a-25:0); PA(a-21:0/i-12:0); PA(a-21:0/i-13:0); PA(a-21:0/i-14:0); PA(a-21:0/i-15:0); PA(a-21:0/i-16:0); PA(a-21:0/i-17:0); PA(a-21:0/i-18:0); PA(a-21:0/i-19:0); PA(a-21:0/i-20:0); PA(a-21:0/i-21:0); PA(a-21:0/i-22:0); PA(a-21:0/i-24:0); PA(a-21:0/LTE4); PA(a-21:0/PGD1); PA(a-21:0/PGD2); PA(a-21:0/PGE1); PA(a-21:0/PGE2); PA(a-21:0/PGF1alpha); PA(a-21:0/PGF2alpha); PA(a-21:0/PGJ2); PA(a-21:0/TXB2); PA(a-25:0/10:0); PA(a-25:0/12:0); PA(a-25:0/13:0); PA(a-25:0/14:0); PA(a-25:0/15:0); PA(a-25:0/16:0); PA(a-25:0/17:0); PA(a-25:0/18:0); PA(a-25:0/18:1(12Z)-2OH(9,10)); PA(a-25:0/18:1(12Z)-O(9S,10R)); PA(a-25:0/18:1(9Z)-O(12,13)); PA(a-25:0/18:2(10E,12Z)+=O(9)); PA(a-25:0/18:2(9Z,11E)+=O(13)); PA(a-25:0/18:3(10,12,15)-OH(9)); PA(a-25:0/18:3(9,11,15)-OH(13)); PA(a-25:0/19:0); PA(a-25:0/20:0); PA(a-25:0/20:3(5Z,11Z,14Z)-O(8,9)); PA(a-25:0/20:3(5Z,8Z,11Z)-O(14R,15S)); PA(a-25:0/20:3(5Z,8Z,14Z)-O(11S,12R)); PA(a-25:0/20:3(6,8,11)-OH(5)); PA(a-25:0/20:3(8Z,11Z,14Z)-2OH(5,6)); PA(a-25:0/20:3(8Z,11Z,14Z)-O(5,6)); PA(a-25:0/20:4(5E,8Z,12Z,14Z)-OH(11R)); PA(a-25:0/20:4(5Z,7E,11Z,14Z)-OH(9)); PA(a-25:0/20:4(5Z,8Z,10E,14Z)-OH(12S)); PA(a-25:0/20:4(5Z,8Z,11Z,13E)+=O(15)); PA(a-25:0/20:4(5Z,8Z,11Z,13E)-OH(15S)); PA(a-25:0/20:4(5Z,8Z,11Z,14Z)-OH(16R)); PA(a-25:0/20:4(5Z,8Z,11Z,14Z)-OH(17)); PA(a-25:0/20:4(5Z,8Z,11Z,14Z)-OH(18R)); PA(a-25:0/20:4(5Z,8Z,11Z,14Z)-OH(19S)); PA(a-25:0/20:4(5Z,8Z,11Z,14Z)-OH(20)); PA(a-25:0/20:4(6E,8Z,11Z,13E)-2OH(5S,15S)); PA(a-25:0/20:4(6E,8Z,11Z,14Z)+=O(5)); PA(a-25:0/20:4(6E,8Z,11Z,14Z)-OH(5S)); PA(a-25:0/20:4(6Z,8E,10E,14Z)-2OH(5S,12R)); PA(a-25:0/20:4(7E,9E,11Z,13E)-3OH(5S,6R,15S)); PA(a-25:0/20:4(8Z,11Z,14Z,17Z)-2OH(5S,6R)); PA(a-25:0/20:5(5Z,8Z,10E,14Z,17Z)-OH(12)); PA(a-25:0/20:5(5Z,8Z,11Z,14Z,16E)-OH(18)); PA(a-25:0/20:5(5Z,8Z,11Z,14Z,16E)-OH(18R)); PA(a-25:0/20:5(6E,8Z,11Z,14Z,17Z)-OH(5)); PA(a-25:0/20:5(7Z,9Z,11E,13E,17Z)-3OH(5,6,15)); PA(a-25:0/21:0); PA(a-25:0/22:0); PA(a-25:0/22:5(4Z,7Z,10Z,13Z,19Z)-O(16,17)); PA(a-25:0/22:6(4Z,7Z,10Z,12E,16Z,19Z)-OH(14)); PA(a-25:0/22:6(4Z,7Z,10Z,13E,15E,19Z)-OH(17)); PA(a-25:0/22:6(4Z,7Z,11E,13Z,15E,19Z)-2OH(10S,17)); PA(a-25:0/22:6(4Z,8Z,10Z,13Z,16Z,19Z)-OH(7)); PA(a-25:0/22:6(5Z,7Z,10Z,13Z,16Z,19Z)-OH(4)); PA(a-25:0/22:6(5Z,8E,10Z,13Z,15E,19Z)-2OH(7S, 17S)); PA(a-25:0/5-iso PGF2VI); PA(a-25:0/6 keto-PGF1alpha); PA(a-25:0/8:0); PA(a-25:0/a-13:0); PA(a-25:0/a-15:0); PA(a-25:0/a-17:0); PA(a-25:0/a-21:0); PA(a-25:0/a-25:0); PA(a-25:0/i-12:0); PA(a-25:0/i-13:0); PA(a-25:0/i-14:0); PA(a-25:0/i-15:0); PA(a-25:0/i-16:0); PA(a-25:0/i-17:0); PA(a-25:0/i-18:0); PA(a-25:0/i-19:0); PA(a-25:0/i-20:0); PA(a-25:0/i-21:0); PA(a-25:0/i-22:0); PA(a-25:0/i-24:0); PA(a-25:0/LTE4); PA(a-25:0/PGD1); PA(a-25:0/PGD2); PA(a-25:0/PGE1); PA(a-25:0/PGE2); PA(a-25:0/PGF1alpha); PA(a-25:0/PGF2alpha); PA(a-25:0/PGJ2); PA(a-25:0/TXB2); PA(i-12:0/18:1(12Z)-2OH(9,10)); PA(i-12:0/18:1(12Z)-O(9S,10R)); PA(i-12:0/18:1(9Z)-O(12,13)); PA(i-12:0/18:2(10E,12Z)+=O(9)); PA(i-12:0/18:2(9Z,11E)+=O(13)); PA(i-12:0/18:2(9Z,11Z)); PA(i-12:0/18:3(10,12,15)-OH(9)); PA(i-12:0/18:3(9,11,15)-OH(13)); PA(i-12:0/20:3(5Z,11Z,14Z)-O(8,9)); PA(i-12:0/20:3(5Z,8Z,11Z)-O(14R,15S)); PA(i-12:0/20:3(5Z,8Z,14Z)-O(11S,12R)); PA(i-12:0/20:3(6,8,11)-OH(5)); PA(i-12:0/20:3(8Z,11Z,14Z)-2OH(5,6)); PA(i-12:0/20:3(8Z,11Z,14Z)-O(5,6)); PA(i-12:0/20:4(5E,8Z,12Z,14Z)-OH(11R)); PA(i-12:0/20:4(5Z,7E,11Z,14Z)-OH(9)); PA(i-12:0/20:4(5Z,8Z,10E,14Z)-OH(12S)); PA(i-12:0/20:4(5Z,8Z,11Z,13E)+=O(15)); PA(i-12:0/20:4(5Z,8Z,11Z,13E)-OH(15S)); PA(i-12:0/20:4(5Z,8Z,11Z,14Z)-OH(16R)); PA(i-12:0/20:4(5Z,8Z,11Z,14Z)-OH(17)); PA(i-12:0/20:4(5Z,8Z,11Z,14Z)-OH(18R)); PA(i-12:0/20:4(5Z,8Z,11Z,14Z)-OH(19S)); PA(i-12:0/20:4(5Z,8Z,11Z,14Z)-OH(20)); PA(i-12:0/20:4(6E,8Z,11Z,13E)-2OH(5S,15S)); PA(i-12:0/20:4(6E,8Z,11Z,14Z)+=O(5)); PA(i-12:0/20:4(6E,8Z,11Z,14Z)-OH(5S)); PA(i-12:0/20:4(6Z,8E,10E,14Z)-2OH(5S,12R)); PA(i-12:0/20:4(7E,9E,11Z,13E)-3OH(5S,6R,15S)); PA(i-12:0/20:4(8Z,11Z,14Z,17Z)-2OH(5S,6R)); PA(i-12:0/20:5(5Z,8Z,10E,14Z,17Z)-OH(12)); PA(i-12:0/20:5(5Z,8Z,11Z,14Z,16E)-OH(18)); PA(i-12:0/20:5(5Z,8Z,11Z,14Z,16E)-OH(18R)); PA(i-12:0/20:5(6E,8Z,11Z,14Z,17Z)-OH(5)); PA(i-12:0/20:5(7Z,9Z,11E,13E,17Z)-3OH(5,6,15)); PA(i-12:0/22:5(4Z,7Z,10Z,13Z,19Z)-O(16,17)); PA(i-12:0/22:6(4Z,7Z,10Z,12E,16Z,19Z)-OH(14)); PA(i-12:0/22:6(4Z,7Z,10Z,13E,15E,19Z)-OH(17)); PA(i-12:0/22:6(4Z,7Z,11E,13Z,15E,19Z)-2OH(10S,17)); PA(i-12:0/22:6(4Z,8Z,10Z,13Z,16Z,19Z)-OH(7)); PA(i-12:0/22:6(5Z,7Z,10Z,13Z,16Z,19Z)-OH(4)); PA(i-12:0/22:6(5Z,8E,10Z,13Z,15E,19Z)-2OH(7S, 17S)); PA(i-12:0/5-iso PGF2VI); PA(i-12:0/6 keto-PGF1alpha); PA(i-12:0/a-13:0); PA(i-12:0/a-15:0); PA(i-12:0/a-17:0); PA(i-12:0/a-21:0); PA(i-12:0/a-25:0); PA(i-12:0/i-12:0); PA(i-12:0/i-13:0); PA(i-12:0/i-14:0); PA(i-12:0/i-15:0); PA(i-12:0/i-16:0); PA(i-12:0/i-17:0); PA(i-12:0/i-18:0); PA(i-12:0/i-19:0); PA(i-12:0/i-20:0); PA(i-12:0/i-21:0); PA(i-12:0/i-22:0); PA(i-12:0/i-24:0); PA(i-12:0/LTE4); PA(i-12:0/PGD1); PA(i-12:0/PGD2); PA(i-12:0/PGE1); PA(i-12:0/PGE2); PA(i-12:0/PGF1alpha); PA(i-12:0/PGF2alpha); PA(i-12:0/PGJ2); PA(i-12:0/TXB2); PA(i-13:0/18:1(12Z)-2OH(9,10)); PA(i-13:0/18:1(12Z)-O(9S,10R)); PA(i-13:0/18:1(9Z)-O(12,13)); PA(i-13:0/18:2(10E,12Z)+=O(9)); PA(i-13:0/18:2(9Z,11E)+=O(13)); PA(i-13:0/18:2(9Z,11Z)); PA(i-13:0/18:3(10,12,15)-OH(9)); PA(i-13:0/18:3(9,11,15)-OH(13)); PA(i-13:0/20:3(5Z,11Z,14Z)-O(8,9)); PA(i-13:0/20:3(5Z,8Z,11Z)-O(14R,15S)); PA(i-13:0/20:3(5Z,8Z,14Z)-O(11S,12R)); PA(i-13:0/20:3(6,8,11)-OH(5)); PA(i-13:0/20:3(8Z,11Z,14Z)-2OH(5,6)); PA(i-13:0/20:3(8Z,11Z,14Z)-O(5,6)); PA(i-13:0/20:4(5E,8Z,12Z,14Z)-OH(11R)); PA(i-13:0/20:4(5Z,7E,11Z,14Z)-OH(9)); PA(i-13:0/20:4(5Z,8Z,10E,14Z)-OH(12S)); PA(i-13:0/20:4(5Z,8Z,11Z,13E)+=O(15)); PA(i-13:0/20:4(5Z,8Z,11Z,13E)-OH(15S)); PA(i-13:0/20:4(5Z,8Z,11Z,14Z)-OH(16R)); PA(i-13:0/20:4(5Z,8Z,11Z,14Z)-OH(17)); PA(i-13:0/20:4(5Z,8Z,11Z,14Z)-OH(18R)); PA(i-13:0/20:4(5Z,8Z,11Z,14Z)-OH(19S)); PA(i-13:0/20:4(5Z,8Z,11Z,14Z)-OH(20)); PA(i-13:0/20:4(6E,8Z,11Z,13E)-2OH(5S,15S)); PA(i-13:0/20:4(6E,8Z,11Z,14Z)+=O(5)); PA(i-13:0/20:4(6E,8Z,11Z,14Z)-OH(5S)); PA(i-13:0/20:4(6Z,8E,10E,14Z)-2OH(5S,12R)); PA(i-13:0/20:4(7E,9E,11Z,13E)-3OH(5S,6R,15S)); PA(i-13:0/20:4(8Z,11Z,14Z,17Z)-2OH(5S,6R)); PA(i-13:0/20:5(7Z,9Z,11E,13E,17Z)-3OH(5,6,15)); PA(i-13:0/22:5(4Z,7Z,10Z,13Z,19Z)-O(16,17)); PA(i-13:0/22:6(4Z,7Z,10Z,12E,16Z,19Z)-OH(14)); PA(i-13:0/22:6(4Z,7Z,10Z,13E,15E,19Z)-OH(17)); PA(i-13:0/22:6(4Z,7Z,11E,13Z,15E,19Z)-2OH(10S,17)); PA(i-13:0/22:6(4Z,8Z,10Z,13Z,16Z,19Z)-OH(7)); PA(i-13:0/22:6(5Z,7Z,10Z,13Z,16Z,19Z)-OH(4)); PA(i-13:0/22:6(5Z,8E,10Z,13Z,15E,19Z)-2OH(7S, 17S)); PA(i-13:0/5-iso PGF2VI); PA(i-13:0/6 keto-PGF1alpha); PA(i-13:0/a-13:0); PA(i-13:0/a-15:0); PA(i-13:0/a-17:0); PA(i-13:0/a-21:0); PA(i-13:0/a-25:0); PA(i-13:0/i-12:0); PA(i-13:0/i-13:0); PA(i-13:0/i-14:0); PA(i-13:0/i-15:0); PA(i-13:0/i-16:0); PA(i-13:0/i-17:0); PA(i-13:0/i-18:0); PA(i-13:0/i-19:0); PA(i-13:0/i-20:0); PA(i-13:0/i-21:0); PA(i-13:0/i-22:0); PA(i-13:0/i-24:0); PA(i-13:0/LTE4); PA(i-13:0/PGD1); PA(i-13:0/PGD2); PA(i-13:0/PGE1); PA(i-13:0/PGE2); PA(i-13:0/PGF1alpha); PA(i-13:0/PGF2alpha); PA(i-13:0/PGJ2); PA(i-13:0/TXB2); PA(i-14:0/18:1(12Z)-2OH(9,10)); PA(i-14:0/18:1(12Z)-O(9S,10R)); PA(i-14:0/18:1(9Z)-O(12,13)); PA(i-14:0/18:2(10E,12Z)+=O(9)); PA(i-14:0/18:2(9Z,11E)+=O(13)); PA(i-14:0/18:3(10,12,15)-OH(9)); PA(i-14:0/18:3(9,11,15)-OH(13)); PA(i-14:0/20:3(5Z,11Z,14Z)-O(8,9)); PA(i-14:0/20:3(5Z,8Z,11Z)-O(14R,15S)); PA(i-14:0/20:3(5Z,8Z,14Z)-O(11S,12R)); PA(i-14:0/20:3(6,8,11)-OH(5)); PA(i-14:0/20:3(8Z,11Z,14Z)-2OH(5,6)); PA(i-14:0/20:3(8Z,11Z,14Z)-O(5,6)); PA(i-14:0/20:4(5E,8Z,12Z,14Z)-OH(11R)); PA(i-14:0/20:4(5Z,7E,11Z,14Z)-OH(9)); PA(i-14:0/20:4(5Z,8Z,10E,14Z)-OH(12S)); PA(i-14:0/20:4(5Z,8Z,11Z,13E)+=O(15)); PA(i-14:0/20:4(5Z,8Z,11Z,13E)-OH(15S)); PA(i-14:0/20:4(5Z,8Z,11Z,14Z)-OH(16R)); PA(i-14:0/20:4(5Z,8Z,11Z,14Z)-OH(17)); PA(i-14:0/20:4(5Z,8Z,11Z,14Z)-OH(18R)); PA(i-14:0/20:4(5Z,8Z,11Z,14Z)-OH(19S)); PA(i-14:0/20:4(5Z,8Z,11Z,14Z)-OH(20)); PA(i-14:0/20:4(6E,8Z,11Z,13E)-2OH(5S,15S)); PA(i-14:0/20:4(6E,8Z,11Z,14Z)+=O(5)); PA(i-14:0/20:4(6E,8Z,11Z,14Z)-OH(5S)); PA(i-14:0/20:4(6Z,8E,10E,14Z)-2OH(5S,12R)); PA(i-14:0/20:4(7E,9E,11Z,13E)-3OH(5S,6R,15S)); PA(i-14:0/20:4(8Z,11Z,14Z,17Z)-2OH(5S,6R)); PA(i-14:0/20:5(5Z,8Z,10E,14Z,17Z)-OH(12)); PA(i-14:0/20:5(5Z,8Z,11Z,14Z,16E)-OH(18)); PA(i-14:0/20:5(5Z,8Z,11Z,14Z,16E)-OH(18R)); PA(i-14:0/20:5(6E,8Z,11Z,14Z,17Z)-OH(5)); PA(i-14:0/20:5(7Z,9Z,11E,13E,17Z)-3OH(5,6,15)); PA(i-14:0/22:5(4Z,7Z,10Z,13Z,19Z)-O(16,17)); PA(i-14:0/22:6(4Z,7Z,10Z,12E,16Z,19Z)-OH(14)); PA(i-14:0/22:6(4Z,7Z,10Z,13E,15E,19Z)-OH(17)); PA(i-14:0/22:6(4Z,7Z,11E,13Z,15E,19Z)-2OH(10S,17)); PA(i-14:0/22:6(4Z,8Z,10Z,13Z,16Z,19Z)-OH(7)); PA(i-14:0/22:6(5Z,7Z,10Z,13Z,16Z,19Z)-OH(4)); PA(i-14:0/22:6(5Z,8E,10Z,13Z,15E,19Z)-2OH(7S, 17S)); PA(i-14:0/5-iso PGF2VI); PA(i-14:0/6 keto-PGF1alpha); PA(i-14:0/a-13:0); PA(i-14:0/a-15:0); PA(i-14:0/a-17:0); PA(i-14:0/i-12:0); PA(i-14:0/i-13:0); PA(i-14:0/i-14:0); PA(i-14:0/i-15:0); PA(i-14:0/i-16:0); PA(i-14:0/i-17:0); PA(i-14:0/LTE4); PA(i-14:0/PGD1); PA(i-14:0/PGD2); PA(i-14:0/PGE1); PA(i-14:0/PGE2); PA(i-14:0/PGF1alpha); PA(i-14:0/PGF2alpha); PA(i-14:0/PGJ2); PA(i-14:0/TXB2); PA(i-15:0/18:1(12Z)-2OH(9,10)); PA(i-15:0/18:1(12Z)-O(9S,10R)); PA(i-15:0/18:1(9Z)-O(12,13)); PA(i-15:0/18:2(10E,12Z)+=O(9)); PA(i-15:0/18:2(9Z,11E)+=O(13)); PA(i-15:0/18:3(10,12,15)-OH(9)); PA(i-15:0/18:3(9,11,15)-OH(13)); PA(i-15:0/20:3(5Z,11Z,14Z)-O(8,9)); PA(i-15:0/20:3(5Z,8Z,11Z)-O(14R,15S)); PA(i-15:0/20:3(5Z,8Z,14Z)-O(11S,12R)); PA(i-15:0/20:3(6,8,11)-OH(5)); PA(i-15:0/20:3(8Z,11Z,14Z)-2OH(5,6)); PA(i-15:0/20:3(8Z,11Z,14Z)-O(5,6)); PA(i-15:0/20:4(5E,8Z,12Z,14Z)-OH(11R)); PA(i-15:0/20:4(5Z,7E,11Z,14Z)-OH(9)); PA(i-15:0/20:4(5Z,8Z,10E,14Z)-OH(12S)); PA(i-15:0/20:4(5Z,8Z,11Z,13E)+=O(15)); PA(i-15:0/20:4(5Z,8Z,11Z,13E)-OH(15S)); PA(i-15:0/20:4(5Z,8Z,11Z,14Z)-OH(16R)); PA(i-15:0/20:4(5Z,8Z,11Z,14Z)-OH(17)); PA(i-15:0/20:4(5Z,8Z,11Z,14Z)-OH(18R)); PA(i-15:0/20:4(5Z,8Z,11Z,14Z)-OH(19S)); PA(i-15:0/20:4(5Z,8Z,11Z,14Z)-OH(20)); PA(i-15:0/20:4(6E,8Z,11Z,13E)-2OH(5S,15S)); PA(i-15:0/20:4(6E,8Z,11Z,14Z)+=O(5)); PA(i-15:0/20:4(6E,8Z,11Z,14Z)-OH(5S)); PA(i-15:0/20:4(6Z,8E,10E,14Z)-2OH(5S,12R)); PA(i-15:0/20:4(7E,9E,11Z,13E)-3OH(5S,6R,15S)); PA(i-15:0/20:4(8Z,11Z,14Z,17Z)-2OH(5S,6R)); PA(i-15:0/20:5(5Z,8Z,10E,14Z,17Z)-OH(12)); PA(i-15:0/20:5(5Z,8Z,11Z,14Z,16E)-OH(18)); PA(i-15:0/20:5(5Z,8Z,11Z,14Z,16E)-OH(18R)); PA(i-15:0/20:5(6E,8Z,11Z,14Z,17Z)-OH(5)); PA(i-15:0/20:5(7Z,9Z,11E,13E,17Z)-3OH(5,6,15)); PA(i-15:0/22:5(4Z,7Z,10Z,13Z,19Z)-O(16,17)); PA(i-15:0/22:6(4Z,7Z,10Z,12E,16Z,19Z)-OH(14)); PA(i-15:0/22:6(4Z,7Z,10Z,13E,15E,19Z)-OH(17)); PA(i-15:0/22:6(4Z,7Z,11E,13Z,15E,19Z)-2OH(10S,17)); PA(i-15:0/22:6(4Z,8Z,10Z,13Z,16Z,19Z)-OH(7)); PA(i-15:0/22:6(5Z,7Z,10Z,13Z,16Z,19Z)-OH(4)); PA(i-15:0/22:6(5Z,8E,10Z,13Z,15E,19Z)-2OH(7S, 17S)); PA(i-15:0/5-iso PGF2VI); PA(i-15:0/6 keto-PGF1alpha); PA(i-15:0/LTE4); PA(i-15:0/PGD1); PA(i-15:0/PGD2); PA(i-15:0/PGE1); PA(i-15:0/PGE2); PA(i-15:0/PGF1alpha); PA(i-15:0/PGF2alpha); PA(i-15:0/PGJ2); PA(i-15:0/TXB2); PA(i-16:0/18:1(12Z)-2OH(9,10)); PA(i-16:0/18:1(12Z)-O(9S,10R)); PA(i-16:0/18:1(9Z)-O(12,13)); PA(i-16:0/18:2(10E,12Z)+=O(9)); PA(i-16:0/18:2(9Z,11E)+=O(13)); PA(i-16:0/18:3(10,12,15)-OH(9)); PA(i-16:0/18:3(9,11,15)-OH(13)); PA(i-16:0/20:3(5Z,11Z,14Z)-O(8,9)); PA(i-16:0/20:3(5Z,8Z,11Z)-O(14R,15S)); PA(i-16:0/20:3(5Z,8Z,14Z)-O(11S,12R)); PA(i-16:0/20:3(6,8,11)-OH(5)); PA(i-16:0/20:3(8Z,11Z,14Z)-2OH(5,6)); PA(i-16:0/20:3(8Z,11Z,14Z)-O(5,6)); PA(i-16:0/20:4(5E,8Z,12Z,14Z)-OH(11R)); PA(i-16:0/20:4(5Z,7E,11Z,14Z)-OH(9)); PA(i-16:0/20:4(5Z,8Z,10E,14Z)-OH(12S)); PA(i-16:0/20:4(5Z,8Z,11Z,13E)+=O(15)); PA(i-16:0/20:4(5Z,8Z,11Z,13E)-OH(15S)); PA(i-16:0/20:4(5Z,8Z,11Z,14Z)-OH(16R)); PA(i-16:0/20:4(5Z,8Z,11Z,14Z)-OH(17)); PA(i-16:0/20:4(5Z,8Z,11Z,14Z)-OH(18R)); PA(i-16:0/20:4(5Z,8Z,11Z,14Z)-OH(19S)); PA(i-16:0/20:4(5Z,8Z,11Z,14Z)-OH(20)); PA(i-16:0/20:4(6E,8Z,11Z,13E)-2OH(5S,15S)); PA(i-16:0/20:4(6E,8Z,11Z,14Z)+=O(5)); PA(i-16:0/20:4(6E,8Z,11Z,14Z)-OH(5S)); PA(i-16:0/20:4(6Z,8E,10E,14Z)-2OH(5S,12R)); PA(i-16:0/20:4(7E,9E,11Z,13E)-3OH(5S,6R,15S)); PA(i-16:0/20:4(8Z,11Z,14Z,17Z)-2OH(5S,6R)); PA(i-16:0/20:5(5Z,8Z,10E,14Z,17Z)-OH(12)); PA(i-16:0/20:5(5Z,8Z,11Z,14Z,16E)-OH(18)); PA(i-16:0/20:5(5Z,8Z,11Z,14Z,16E)-OH(18R)); PA(i-16:0/20:5(6E,8Z,11Z,14Z,17Z)-OH(5)); PA(i-16:0/20:5(7Z,9Z,11E,13E,17Z)-3OH(5,6,15)); PA(i-16:0/22:5(4Z,7Z,10Z,13Z,19Z)-O(16,17)); PA(i-16:0/22:6(4Z,7Z,10Z,12E,16Z,19Z)-OH(14)); PA(i-16:0/22:6(4Z,7Z,10Z,13E,15E,19Z)-OH(17)); PA(i-16:0/22:6(4Z,7Z,11E,13Z,15E,19Z)-2OH(10S,17)); PA(i-16:0/22:6(4Z,8Z,10Z,13Z,16Z,19Z)-OH(7)); PA(i-16:0/22:6(5Z,7Z,10Z,13Z,16Z,19Z)-OH(4)); PA(i-16:0/22:6(5Z,8E,10Z,13Z,15E,19Z)-2OH(7S, 17S)); PA(i-16:0/5-iso PGF2VI); PA(i-16:0/6 keto-PGF1alpha); PA(i-16:0/LTE4); PA(i-16:0/PGD1); PA(i-16:0/PGD2); PA(i-16:0/PGE1); PA(i-16:0/PGE2); PA(i-16:0/PGF1alpha); PA(i-16:0/PGF2alpha); PA(i-16:0/PGJ2); PA(i-16:0/TXB2); PA(i-17:0/18:1(12Z)-2OH(9,10)); PA(i-17:0/18:1(12Z)-O(9S,10R)); PA(i-17:0/18:1(9Z)-O(12,13)); PA(i-17:0/18:2(10E,12Z)+=O(9)); PA(i-17:0/18:2(9Z,11E)+=O(13)); PA(i-17:0/18:3(10,12,15)-OH(9)); PA(i-17:0/18:3(9,11,15)-OH(13)); PA(i-17:0/20:3(5Z,11Z,14Z)-O(8,9)); PA(i-17:0/20:3(5Z,8Z,11Z)-O(14R,15S)); PA(i-17:0/20:3(5Z,8Z,14Z)-O(11S,12R)); PA(i-17:0/20:3(6,8,11)-OH(5)); PA(i-17:0/20:3(8Z,11Z,14Z)-2OH(5,6)); PA(i-17:0/20:3(8Z,11Z,14Z)-O(5,6)); PA(i-17:0/20:4(5E,8Z,12Z,14Z)-OH(11R)); PA(i-17:0/20:4(5Z,7E,11Z,14Z)-OH(9)); PA(i-17:0/20:4(5Z,8Z,10E,14Z)-OH(12S)); PA(i-17:0/20:4(5Z,8Z,11Z,13E)+=O(15)); PA(i-17:0/20:4(5Z,8Z,11Z,13E)-OH(15S)); PA(i-17:0/20:4(5Z,8Z,11Z,14Z)-OH(16R)); PA(i-17:0/20:4(5Z,8Z,11Z,14Z)-OH(17)); PA(i-17:0/20:4(5Z,8Z,11Z,14Z)-OH(18R)); PA(i-17:0/20:4(5Z,8Z,11Z,14Z)-OH(19S)); PA(i-17:0/20:4(5Z,8Z,11Z,14Z)-OH(20)); PA(i-17:0/20:4(6E,8Z,11Z,13E)-2OH(5S,15S)); PA(i-17:0/20:4(6E,8Z,11Z,14Z)+=O(5)); PA(i-17:0/20:4(6E,8Z,11Z,14Z)-OH(5S)); PA(i-17:0/20:4(6Z,8E,10E,14Z)-2OH(5S,12R)); PA(i-17:0/20:4(7E,9E,11Z,13E)-3OH(5S,6R,15S)); PA(i-17:0/20:4(8Z,11Z,14Z,17Z)-2OH(5S,6R)); PA(i-17:0/20:5(5Z,8Z,10E,14Z,17Z)-OH(12)); PA(i-17:0/20:5(5Z,8Z,11Z,14Z,16E)-OH(18)); PA(i-17:0/20:5(5Z,8Z,11Z,14Z,16E)-OH(18R)); PA(i-17:0/20:5(6E,8Z,11Z,14Z,17Z)-OH(5)); PA(i-17:0/20:5(7Z,9Z,11E,13E,17Z)-3OH(5,6,15)); PA(i-17:0/22:5(4Z,7Z,10Z,13Z,19Z)-O(16,17)); PA(i-17:0/22:6(4Z,7Z,10Z,12E,16Z,19Z)-OH(14)); PA(i-17:0/22:6(4Z,7Z,10Z,13E,15E,19Z)-OH(17)); PA(i-17:0/22:6(4Z,7Z,11E,13Z,15E,19Z)-2OH(10S,17)); PA(i-17:0/22:6(5Z,7Z,10Z,13Z,16Z,19Z)-OH(4)); PA(i-17:0/22:6(5Z,8E,10Z,13Z,15E,19Z)-2OH(7S, 17S)); PA(i-17:0/5-iso PGF2VI); PA(i-17:0/6 keto-PGF1alpha); PA(i-17:0/LTE4); PA(i-17:0/PGD1); PA(i-17:0/PGD2); PA(i-17:0/PGE1); PA(i-17:0/PGE2); PA(i-17:0/PGF1alpha); PA(i-17:0/PGF2alpha); PA(i-17:0/PGJ2); PA(i-17:0/TXB2); PA(i-18:0/18:1(12Z)-2OH(9,10)); PA(i-18:0/18:1(12Z)-O(9S,10R)); PA(i-18:0/18:1(9Z)-O(12,13)); PA(i-18:0/18:2(10E,12Z)+=O(9)); PA(i-18:0/18:2(9Z,11E)+=O(13))